4 hydroxyphenylacetate catabolism in Pseudomonas aeruginosa PAO1
Subsystem of EMBL GEMs Pseudomonas aeruginosa PAO1, a genome-scale metabolic model of Pseudomonas aeruginosa PAO1. It holds 8 reactions and 8 genes.
The model file names no subsystems; reactions are grouped by the subsystem or pathway that their identifiers have in BiGG, VMH, KEGG or MetaCyc, so a group may be only a fragment of its pathway.

1. 4 hydroxyphenylacetate 3 monooxygenase FADH2, EC 1.14.14.9
   Flavin adenine dinucleotide reduced + O2 + 4-Hydroxyphenylacetate → Flavin adenine dinucleotide oxidized + H2O + 3-4-Dihydroxyphenylacetate  (cytosol)
   Genes: hpaA [NP_252780_1]

2. 3 4 dihydroxyphenylacetate 2 3 dioxygenase, EC 1.13.11.15
   O2 + 3-4-Dihydroxyphenylacetate → H+ + 2-Hydroxy-5-carboxymethylmuconate-Semialdehyde  (cytosol)
   Genes: hpcB [NP_252813_1]

3. 4 carboxy 2 hydroxymuconate 6 semialdehyde dehydrogenase, EC 1.2.1.60
   H2O + Nicotinamide adenine dinucleotide + 2-Hydroxy-5-carboxymethylmuconate-Semialdehyde → 2 H+ + Nicotinamide adenine dinucleotide - reduced + 5-Carboxymethyl-2-hydroxymuconate  (cytosol)
   Genes: hpcC [NP_252812_1]

4. 5 carboxymethyl 2 hydroxymuconate delta isomerase, EC 5.3.3.10
   5-Carboxymethyl-2-hydroxymuconate → 5-Carboxy-2-oxohept-3-enedioate  (cytosol)
   Genes: hpcD [NP_252814_1]

5. 5 carboxy 2 oxohept 3 enedioate decarboxylation
   H+ + 5-Carboxy-2-oxohept-3-enedioate → CO2 + 2-Hydroxyhepta-2-4-dienedioate  (cytosol)
   Genes: PA4121 [NP_252810_1]

6. 2hh24dd hydratase
   H2O + 2-Hydroxyhepta-2-4-dienedioate → 4-Hydroxy-2-ketopimelate  (cytosol)
   Genes: hpcG [NP_252816_1]

7. 4h2kpi Lyase, EC 4.1.2.52
   4-Hydroxy-2-ketopimelate → Pyruvate + Succinic semialdehyde  (cytosol)
   Genes: PA4128 [NP_252817_1]

8. 4 hydroxyphenylacetate 3 monooxygenase nadh, EC 1.14.14.9
   H+ + Nicotinamide adenine dinucleotide - reduced + O2 + 4-Hydroxyphenylacetate → H2O + Nicotinamide adenine dinucleotide + 3-4-Dihydroxyphenylacetate  (cytosol)
   Genes: hpaA [NP_252780_1] or hpaC [NP_252781_1] or (hpaA [NP_252780_1] and hpaC [NP_252781_1])